Organism: Tannerella forsythia
Category: Metabolite Pathway / Metabolic
Propagated by homology from SMP0002093

Summary:
NAD kinase is required for converting NAD to NADP in various organisms such as groups of archaea, eubacteria and eukaryotes. For example, NAD kinase has shown its important role for the growth in Salmonella enterica and the importance in E.coli. NADP can be converted back to NAD via facilitation of alkaline phosphatase with water (hydroxylation).

Pathway: NAD Phosphorylation and Dephosphorylation (SMP0357215)